Cardiolipin Biosynthesis CL(18:2(9Z,12Z)/18:2(9Z,12Z)/20:4(5Z,8Z,11Z,14Z)/18:1(9Z)) (SMP0029415, PW030292)

Organism: Homo sapiens
Category: Metabolic

Reactions
1. NADH + Dihydroxyacetone phosphate + Hydrogen Ion => NAD + Glycerol 3-phosphate; catalysed by Glycerol-3-phosphate dehydrogenase [NAD(+)], cytoplasmic (GPD1)
2. Linoleoyl-CoA + Glycerol 3-phosphate => Coenzyme A + LPA(18:2(9Z,12Z)/0:0); catalysed by Glycerol-3-phosphate acyltransferase 1, mitochondrial (GPAM)
3. Linoleoyl-CoA + LPA(18:2(9Z,12Z)/0:0) => Coenzyme A + PA(18:2(9Z,12Z)/18:2(9Z,12Z)); catalysed by 1-acyl-sn-glycerol-3-phosphate acyltransferase epsilon (AGPAT5)
4. Cytidine triphosphate + PA(18:2(9Z,12Z)/18:2(9Z,12Z)) => CDP-DG(18:2(9Z,12Z)/18:2(9Z,12Z)) + Pyrophosphate; catalysed by Phosphatidate cytidylyltransferase 2 (CDS2); EC 2.7.7.41
5. CDP-DG(18:2(9Z,12Z)/18:2(9Z,12Z)) + Glycerol 3-phosphate => Cytidine monophosphate + PGP(18:2(9Z,12Z)/18:2(9Z,12Z)); catalysed by CDP-diacylglycerol--glycerol-3-phosphate 3-phosphatidyltransferase, mitochondrial (PGS1); EC 2.7.8.5
6. Water + PGP(18:2(9Z,12Z)/18:2(9Z,12Z)) => Phosphate + PG(18:2(9Z,12Z)/18:2(9Z,12Z)); catalysed by Phosphatidylglycerophosphatase and protein-tyrosine phosphatase 1 (PTPMT1)
7. CDP-DG(20:4(5Z,8Z,11Z,14Z)/18:1(9Z)) + PG(18:2(9Z,12Z)/18:2(9Z,12Z)) => Cytidine monophosphate + CL(18:2(9Z,12Z)/18:2(9Z,12Z)/20:4(5Z,8Z,11Z,14Z)/18:1(9Z)); catalysed by Cardiolipin synthase (CRLS1)

Linked pathways
Glycolysis via Dihydroxyacetone phosphate

Proteins
Phosphatidate cytidylyltransferase 2 (CDS2, O95674); Cardiolipin synthase (CRLS1, Q9UJA2); CDP-diacylglycerol--glycerol-3-phosphate 3-phosphatidyltransferase, mitochondrial (PGS1, Q32NB8); Glycerol-3-phosphate acyltransferase 1, mitochondrial (GPAM, Q9HCL2); Glycerol-3-phosphate dehydrogenase [NAD(+)], cytoplasmic (GPD1, P21695); Phosphatidylglycerophosphatase and protein-tyrosine phosphatase 1 (PTPMT1, Q8WUK0); 1-acyl-sn-glycerol-3-phosphate acyltransferase epsilon (AGPAT5, Q9NUQ2)

Metabolites
CDP-DG(18:2(9Z,12Z)/18:2(9Z,12Z)); CDP-DG(20:4(5Z,8Z,11Z,14Z)/18:1(9Z)); CL(18:2(9Z,12Z)/18:2(9Z,12Z)/20:4(5Z,8Z,11Z,14Z)/18:1(9Z)); Coenzyme A; Cytidine monophosphate; Cytidine triphosphate; Dihydroxyacetone phosphate; Glycerol 3-phosphate; Hydrogen Ion; LPA(18:2(9Z,12Z)/0:0); Linoleoyl-CoA; NAD; NADH; PA(18:2(9Z,12Z)/18:2(9Z,12Z)); PG(18:2(9Z,12Z)/18:2(9Z,12Z)); PGP(18:2(9Z,12Z)/18:2(9Z,12Z)); Phosphate; Pyrophosphate; Water

Summary
Cardiolipin (CL) is an important component of the inner mitochondrial membrane where it constitutes about 20% of the total lipid composition. It is essential for the optimal function of numerous enzymes that are involved in mitochondrial energy metabolism. (Wikipedia) Cardiolipin biosynthesis occurs mainly in the mitochondria, but there also exists an alternative synthesis route for CDP-diacylglycerol that takes place in the endoplasmic reticulum. This second route may supplement this pathway. All membrane-localized enzymes are coloured dark green in the image. First, dihydroxyacetone phosphate (or glycerone phosphate) from glycolysis is used by the cytosolic enzyme glycerol-3-phosphate dehydrogenase [NAD(+)] to synthesize sn-glycerol 3-phosphate. Second, the mitochondrial outer membrane enzyme glycerol-3-phosphate acyltransferase esterifies an acyl-group to the sn-1 position of sn-glycerol 3-phosphate to form 1-acyl-sn-glycerol 3-phosphate (lysophosphatidic acid or LPA). Third, the enzyme 1-acyl-sn-glycerol-3-phosphate acyltransferase converts LPA into phosphatidic acid (PA or 1,2-diacyl-sn-glycerol 3-phosphate) by esterifying an acyl-group to the sn-2 position of the glycerol backbone. PA is then transferred to the inner mitochondrial membrane to continue cardiolipin synthesis. Fourth, magnesium-dependent phosphatidate cytidylyltransferase catalyzes the conversion of PA into CDP-diacylglycerol. Fifth, CDP-diacylglycerol--glycerol-3-phosphate 3-phosphatidyltransferase synthesizes phosphatidylglycerophosphate (PGP). Sixth, phosphatidylglycerophosphatase and protein-tyrosine phosphatase dephosphorylates PGP to form phosphatidylglycerol (PG). Last, cardiolipin synthase catalyzes the synthesis of cardiolipin by transferring a phosphatidyl group from a second CDP-diacylglycerol to PG. It requires a divalent metal cation cofactor.

References
PMID 16678169, PMID 21173190, PMID 22409430, PMID 18238778, PMID 16460752, PMID 24549054, PMID 7772607, PMID 14702039, PMID 17974005